Gut microbiome atlas model msp_1308: Starch and sucrose metabolism
Organism: Turicibacter sanguinis 2 (metagenomic species pangenome msp_1308)
15 reactions.
The model file names no subsystems; reactions are grouped by the subsystem or pathway that their identifiers have in BiGG, VMH, KEGG or MetaCyc, so a group may be only a fragment of its pathway.

- H2O + CELB → 2 beta-D-Glucose in the cytosol. beta-D-Glucoside glucohydrolase (EC 3.2.1.21), no gene assigned.
- H2O + CELB → 2 D-Glucose in the cytosol. 1,4-beta-D-Glucan glucohydrolase (EC 3.2.1.74, 3.2.1.21), no gene assigned.
- Maltose + Amylotriose ⇌ D-Glucose + Maltotetraose in the cytosol. Amylomaltase (maltotriose) (EC 2.4.1.25), no gene assigned.
- Maltose + Maltotetraose ⇌ D-Glucose + Maltopentaose in the cytosol. Amylomaltase (maltotetraose) (EC 2.4.1.25), no gene assigned.
- Maltose + Maltopentaose ⇌ D-Glucose + Maltohexaose in the cytosol. Amylomaltase (maltopentaose) (EC 2.4.1.25), no gene assigned.
- beta-D-Glucose 1-phosphate ⇌ beta-D-Glucose 6-phosphate in the cytosol. beta-D-Glucose 1-phosphate 1,6-phosphomutase (EC 5.4.2.6), no gene assigned.
- H+ + Sucrose + Protein N-pros-phosphohistidine → 6-Phosphosucrose + Protein histidine in the cytosol. Protein-N(pai)-phosphohistidine:sugar N(pai)-phosphotransferase (EC 2.7.1.69), no gene assigned.
- H2O + 6-Phosphosucrose → D-glucose-6-phosphate + D-Fructose in the cytosol. Sucrose 6-phosphate fructohydrolase (EC 3.2.1.26), no gene assigned.
- Phosphate + H+ + Starch ⇌ Glucose-1-phosphate + Amylose in the cytosol. 1,4-alpha-D-Glucan:orthophosphate alpha-D-glucosyltransferase (EC 2.4.1.1), no gene assigned.
- ATP + Glucose-1-phosphate ⇌ PPi + ADPglucose in the cytosol. ATP:alpha-D-glucose-1-phosphate adenyltransferase (EC 2.7.7.27), no gene assigned.
- H2O + Cyclomaltodextrin → Maltodextrin in the cytosol. Cyclomaltodextrin dextrin-hydrolase (decyclizing) (EC 3.2.1.54), no gene assigned.
- H2O + D-Glucoside → D-Glucose + ROH in the cytosol. D-Glucoside glucohydrolase (EC 3.2.1.21), no gene assigned.
- Starch → 4 D-Glucose + Maltose in the cytosol. 1,4-alpha-D-Glucan maltohydrolase (EC 3.2.1.2), no gene assigned.
- H2O + Maltose → 2 D-Glucose in the cytosol. alpha-D-Glucoside glucohydrolase (EC 3.2.1.20), no gene assigned.
- H+ + Maltose + Protein N-pros-phosphohistidine → maltose-6-phosphate + Protein histidine in the cytosol. Protein-N(pai)-phosphohistidine:sugar N(pai)-phosphotransferase (EC 2.7.1.69), no gene assigned.